Streptomycin biosynthesis in Coxiella burnetii CbuK_Q154
Subsystem of 434924.5 (emmamglass/PATHGENN), a genome-scale metabolic model of Coxiella burnetii CbuK_Q154. It holds 5 reactions and 6 genes.
The model file names no subsystems; reactions are grouped by the subsystem or pathway that their identifiers have in BiGG, VMH, KEGG or MetaCyc, so a group may be only a fragment of its pathway.
Gene identifiers with a prefix, such as cbc:CbuK_0134, appear to be sequence matches in KEGG and can belong to other species.

1. dTDP-4-dehydro-6-deoxy-D-glucose 3,5-epimerase (rxn02000_c), EC 5.1.3.13
   dTDP-4-oxo-6-deoxy-D-glucose <-> dTDP-4-oxo-L-rhamnose  (cytosol)
   Genes: cbc:CbuK_0134

2. ATP:streptomycin 6-phosphotransferase (rxn01593_c), EC 2.7.1.72
   Streptomycin + ATP <-> Streptomycin 6-phosphate + ADP + H+  (cytosol)
   Genes: cbc:CbuK_1661

3. Dttp:Alpha-D-Glucose-1-Phosphate Thymidylyltransferase (rxn33715_c), EC 2.7.7.24
   Glucose-1-phosphate + TTP <-> PPi + dTDPglucose  (cytosol)
   Genes: cbu:CBU_1834

4. Myo-Inositol-1(Or 4)-Monophosphatase (rxn28001_c), EC 3.1.3.25
   Inositol 3-phosphate + H2O -> Phosphate + L-Inositol  (cytosol)
   Genes: cbd:CBUD_1231

5. myo-Inositol:NAD+ 2-oxidoreductase (rxn00879_c), EC 1.1.1.18
   L-Inositol + NAD <-> 2-Inosose + NADH + H+  (cytosol)
   Genes: lmal:LM596_10890 or gog:C1280_01150